EMBL GEMs Streptomyces rubidus CGMCC 4 2026: Arginine and proline metabolism
Organism: Streptomyces rubidus CGMCC 4 2026
40 reactions and 39 genes.
The model file names no subsystems; reactions are grouped by the subsystem or pathway that their identifiers have in BiGG, VMH, KEGG or MetaCyc, so a group may be only a fragment of its pathway.

- N2-Acetyl-L-ornithine + H2O -> Acetate + Ornithine in the cytosol. Acetylornithine deacetylase (EC 3.5.1.16), encoded by WP_075017694.1 or WP_075017881.1.
- Carbamoyl phosphate + Ornithine <-> L-Citrulline + H+ + Phosphate in the cytosol. Ornithine carbamoyltransferase (EC 2.1.3.3), encoded by WP_069465971.1.
- L-Aspartate + ATP + L-Citrulline -> AMP + N(omega)-(L-Arginino)succinate + H+ + Diphosphate in the cytosol. Argininosuccinate synthase (EC 6.3.4.5), encoded by WP_075017539.1.
- N(omega)-(L-Arginino)succinate <-> L-Arginine + Fumarate in the cytosol. Argininosuccinate lyase (EC 4.3.2.1), encoded by WP_069466360.1.
- L-Arginine + H+ -> Agmatine + CO2 in the cytosol. Arginine decarboxylase (EC 4.1.1.19), no gene assigned.
- Agmatine + H2O -> Putrescine + Urea in the cytosol. Agmatinase (EC 3.5.3.11), encoded by WP_069466538.1.
- 2-Oxoglutarate + Putrescine -> 4-Aminobutanal + L-Glutamate in the cytosol. Putrescine Transaminase (EC 2.6.1.82), encoded by WP_079138532.1.
- 4-Aminobutanal + H2O + NAD+ -> 4-Aminobutanoate + 2 H+ + NADH in the cytosol. Aminobutyraldehyde dehydrogenase (EC 1.2.1.3), encoded by WP_069465994.1 or WP_069467401.1.
- 4-Aminobutanoate + 2-Oxoglutarate -> L-Glutamate + Succinic semialdehyde in the cytosol. 4-aminobutyrate transaminase (EC 2.6.1.19), encoded by WP_075017053.1.
- Acetyl-CoA + L-Glutamate -> N-Acetyl-L-glutamate + CoA + H+ in the cytosol. N-acetylglutamate synthase (EC 2.3.1.1), encoded by WP_069465115.1 or WP_069466799.1.
- N-Acetyl-L-glutamate + ATP -> N-Acetyl-L-glutamyl 5-phosphate + ADP in the cytosol. Acetylglutamate kinase (EC 2.7.2.8), no gene assigned.
- N-Acetyl-L-glutamate 5-semialdehyde + NADP+ + Phosphate <-> N-Acetyl-L-glutamyl 5-phosphate + H+ + NADPH in the cytosol. N-acetyl-g-glutamyl-phosphate reductase (EC 1.2.1.38), encoded by WP_069466800.1.
- N2-Acetyl-L-ornithine + 2-Oxoglutarate <-> N-Acetyl-L-glutamate 5-semialdehyde + L-Glutamate in the cytosol. Acetylornithine transaminase (EC 2.6.1.11), encoded by WP_075017540.1 or WP_079138532.1.
- N-Acetyl-L-glutamate 5-semialdehyde + H2O -> Acetate + L-Glutamate 5-semialdehyde in the cytosol. N-acetylornithine deacetylase, encoded by WP_075017694.1 or WP_075017881.1.
- L-Glutamate 5-semialdehyde -> 1-Pyrroline-5-carboxylate + H+ + H2O in the cytosol. L-glutamate 5-semialdehyde dehydratase (spontaneous), spontaneous (no gene).
- 1-Pyrroline-5-carboxylate + 2 H2O + NAD+ -> L-Glutamate + H+ + NADH in the cytosol. 1-pyrroline-5-carboxylate dehydrogenase (EC 1.5.1.12), encoded by WP_069467471.1 or WP_075017917.1.
- ATP + L-Glutamate -> ADP + L-Glutamate 5-phosphate in the cytosol. Glutamate 5-kinase (EC 2.7.2.11), encoded by WP_069462635.1.
- L-Glutamate 5-phosphate + H+ + NADPH -> L-Glutamate 5-semialdehyde + NADP+ + Phosphate in the cytosol. Glutamate-5-semialdehyde dehydrogenase (EC 1.2.1.41), encoded by WP_075016207.1.
- L-Glutamate 5-phosphate + H+ + NADH -> L-Glutamate 5-semialdehyde + NAD+ + Phosphate in the cytosol. Glutamate 5 semialdehyde dehydrogenase (EC 1.2.1.41), encoded by WP_075016207.1.
- L-Glutamate + 2-keto-4-methylthiobutyrate -> 2-Oxoglutarate + L-Methionine in the cytosol. 2-keto-4-methylthiobutyrate transamination (EC 2.6.1.5, 2.6.1.57), encoded by WP_069462934.1.
- 2-Oxoglutarate + Ornithine -> L-Glutamate + L-Glutamate 5-semialdehyde in the cytosol. Ornithine transaminase (EC 2.6.1.13), encoded by WP_069466290.1 or WP_079138532.1.
- 1-Pyrroline-5-carboxylate + 2 H+ + NADPH -> NADP+ + L-Proline in the cytosol. Pyrroline-5-carboxylate reductase (EC 1.5.1.2), encoded by WP_069464971.1 or WP_075017938.1.
- FAD + L-Proline -> 1-Pyrroline-5-carboxylate + FADH2 + H+ in the cytosol. Proline dehydrogenase (EC 1.5.99.8), encoded by WP_069467150.1.
- 1-Pyrroline-5-carboxylate + 2 H+ + NADH -> NAD+ + L-Proline in the cytosol. Pyrroline-5-carboxylate reductase(nadh) (EC 1.5.99.8), encoded by WP_069464971.1.
- H+ + NADH + Succinic semialdehyde <-> Gamma-hydroxybutyrate + NAD+ in the cytosol. Gamma-hydroxybutyrate dehydrogenase (NADH) (EC 1.1.1.61), encoded by WP_069462685.1.
- H2O + NAD+ + Succinic semialdehyde -> 2 H+ + NADH + Succinate in the cytosol. Succinate-semialdehyde dehydrogenase (NAD) (EC 1.2.1.24), encoded by WP_069462484.1 or WP_079176213.1 or (WP_069462799.1 and WP_069464892.1).
- H2O + NADP+ + Succinic semialdehyde -> 2 H+ + NADPH + Succinate in the cytosol. Succinate-semialdehyde dehydrogenase (NADP) (EC 1.2.1.79), encoded by WP_069462799.1 or WP_069464892.1 or WP_079138140.1 or WP_079176213.1 or (WP_069462799.1 and WP_069464892.1).
- S-Adenosylmethioninamine + Putrescine -> 5-Methylthioadenosine + H+ + Spermidine in the cytosol. Spermidine synthase (EC 2.5.1.16), encoded by WP_075017581.1.
- 5-Methylthioadenosine + Phosphate -> Adenine + 5-Methylthio-5-deoxy-D-ribose 1-phosphate in the cytosol. 5  methylthioadenosine phosphorylase (EC 2.4.2.28), encoded by WP_069462757.1.
- 5-Methylthio-5-deoxy-D-ribose 1-phosphate <-> 5-Methylthio-5-deoxy-D-ribulose 1-phosphate in the cytosol. 5-methylthioribose-1-phosphate isomerase (EC 5.3.1.23), encoded by WP_075016562.1.
- 5-Methylthio-5-deoxy-D-ribulose 1-phosphate -> H2O + 2,3-diketo-5-methylthio-1-phosphopentane in the cytosol. 5-Methylthio-5-deoxy-D-ribulose 1-phosphate dehydratase (EC 4.2.1.109), no gene assigned.
- 3 H2O + 2 NAD+ + 2,3-diketo-5-methylthio-1-phosphopentane -> Formate + 4 H+ + 2 NADH + Phosphate + 2-keto-4-methylthiobutyrate in the cytosol. 2,3-diketo-5-methylthio-1-phosphopentane degradation reaction, no gene assigned.
- L-Arginine + Pyruvate <-> L-Alanine + 2-Oxoarginine in the cytosol. L Arginine pyruvate transaminase (EC 2.6.1.84), encoded by WP_069463319.1.
- H+ + 2-Oxoarginine -> CO2 + 4-Guanidinobutanal in the cytosol. Oxoarginine decarboxylase (EC 4.1.1.75), no gene assigned.
- H2O + NAD+ + 4-Guanidinobutanal -> 2 H+ + NADH + 4 Guanidinobutanoate in the cytosol. 4 Guanidinobutanoate (EC 1.2.1.54), encoded by WP_069467257.1.
- H2O + 4 Guanidinobutanoate -> 4-Aminobutanoate + Urea in the cytosol. 4-Guanidinobutanoate amidinohydrolase (EC 3.5.3.7), encoded by WP_069463497.1.
- Ornithine -> Ammonium + L-Proline in the cytosol. Ornithine cyclodeaminase (EC 4.3.1.12), encoded by WP_079176127.1.
- H+ + Ornithine -> CO2 + Putrescine in the cytosol. Ornithine Decarboxylase (EC 4.1.1.17), encoded by WP_069463728.1.
- S-Adenosyl-L-methionine + H+ -> S-Adenosylmethioninamine + CO2 in the cytosol. Adenosylmethionine decarboxylase (EC 4.1.1.50), no gene assigned.
- 2 ATP + L-Glutamine + H2O + Bicarbonate -> 2 ADP + Carbamoyl phosphate + L-Glutamate + 2 H+ + Phosphate in the cytosol. Carbamoyl-phosphate synthase (glutamine-hydrolysing) (EC 6.3.5.5), encoded by WP_069462620.1 or WP_069462621.1.

Genes: WP_075017053.1, WP_069465994.1, WP_069467401.1, WP_069465115.1, WP_069466799.1, WP_075017694.1, WP_075017881.1, WP_075017540.1, WP_079138532.1, WP_069466538.1, WP_069466800.1, WP_069466360.1, WP_075017539.1, WP_069463319.1, WP_069462620.1, WP_069462621.1, WP_075016207.1, WP_069467257.1, WP_069462685.1, WP_069462635.1, WP_069463497.1, WP_069462757.1, WP_075016562.1, WP_069465971.1, WP_079176127.1, WP_069463728.1, WP_069466290.1, WP_069467471.1, WP_075017917.1, WP_069464971.1, WP_075017938.1, WP_069467150.1, WP_075017581.1, WP_069462484.1, WP_079176213.1, WP_069462799.1, WP_069464892.1, WP_079138140.1, WP_069462934.1